A KEGG organism pathway
Organism: Buchnera aphidicola LL01 (Acyrthosiphon pisum) (Prokaryotes > Bacteria > Enterobacteria > Buchnera)
Projected from a reference pathway through KEGG orthologs, so not all of it need apply to this organism.

## Reactions
- L-Glutamine => Ammonia + L-Glutamate. L-Glutamine + H2O <=> L-Glutamate + Ammonia (R00256, EC 6.3.5.5). Catalysed by carbamoyl-phosphate synthase large subunit: carB (CWO_00715); carbamoyl-phosphate synthase small subunit: CWO_00720.
- L-Glutamine => Carbamoyl phosphate. 2 ATP + L-Glutamine + HCO3- + H2O <=> 2 ADP + Orthophosphate + L-Glutamate + Carbamoyl phosphate (R00575, EC 6.3.5.5). Catalysed by carbamoyl-phosphate synthase large subunit: carB; carbamoyl-phosphate synthase small subunit: CWO_00720.
- L-Aspartate => N6-(1,2-Dicarboxyethyl)-AMP. GTP + IMP + L-Aspartate <=> GDP + Orthophosphate + N6-(1,2-Dicarboxyethyl)-AMP (R01135, EC 6.3.4.4). Catalysed by adenylosuccinate synthase: CWO_02965.
- N6-(1,2-Dicarboxyethyl)-AMP => Fumarate. N6-(1,2-Dicarboxyethyl)-AMP <=> Fumarate + AMP (R01083, EC 4.3.2.2). Catalysed by adenylosuccinate lyase: CWO_01375.
- L-Aspartate => N-Carbamoyl-L-aspartate. Carbamoyl phosphate + L-Aspartate <=> Orthophosphate + N-Carbamoyl-L-aspartate (R01397, EC 2.1.3.2). Catalysed by aspartate carbamoyltransferase catalytic subunit: pyrB (CWO_01950); aspartate carbamoyltransferase regulatory subunit: CWO_01955.
- L-Aspartate => N-(L-Arginino)succinate. ATP + L-Citrulline + L-Aspartate <=> AMP + Diphosphate + N-(L-Arginino)succinate (R01954, EC 6.3.4.5). Catalysed by argininosuccinate synthase: CWO_00230.
- N-(L-Arginino)succinate => Fumarate. N-(L-Arginino)succinate <=> Fumarate + L-Arginine (R01086, EC 4.3.2.1). Catalysed by argininosuccinate lyase: CWO_00235.

## Compounds on the reference map, across all species
Ammonia; Pyruvate; L-Glutamate; 2-Oxoglutarate; Oxaloacetate; L-Alanine; Succinate; L-Aspartate; L-Glutamine; Fumarate; L-Asparagine; Citrate; Carbamoyl phosphate; Succinate semialdehyde; 4-Aminobutanoate; D-Glucosamine 6-phosphate; D-Aspartate; N-Carbamoyl-L-aspartate; 2-Oxoglutaramate; N-Acetyl-L-aspartate; 2-Oxosuccinamate; 5-Phosphoribosylamine; N-(L-Arginino)succinate; N6-(1,2-Dicarboxyethyl)-AMP; (S)-1-Pyrroline-5-carboxylate; N-Acetylaspartylglutamate; beta-Citryl-L-glutamate; N-Acetylaspartylglutamylglutamate

This pathway is Alanine, aspartate and glutamate metabolism - Buchnera aphidicola LL01 (Acyrthosiphon pisum).
KEGG pathway bua00250
Class: Metabolism > Amino acid metabolism

## Related pathways
- Glycolysis / Gluconeogenesis; Citrate cycle (TCA cycle); Arginine biosynthesis; Purine metabolism; Pyrimidine metabolism; Glycine, serine and threonine metabolism; Monobactam biosynthesis; Lysine biosynthesis; Arginine and proline metabolism; Histidine metabolism; D-Amino acid metabolism; Glutathione metabolism; Amino sugar and nucleotide sugar metabolism; Pyruvate metabolism; Glyoxylate and dicarboxylate metabolism; Nicotinate and nicotinamide metabolism; Pantothenate and CoA biosynthesis; Porphyrin metabolism
